# Nucleotide metabolism - Tachyglossus aculeatus (Australian echidna)
KEGG pathway tacu01232
Organism: Tachyglossus aculeatus (Australian echidna) (Eukaryotes > Animals > Mammals > Monotremata)
Projected from a reference pathway through KEGG orthologs, so not all of it need apply to this organism.
Only part of this genome's gene assignments is listed here.
Class: Pathway map

## Deoxyribonucleotide biosynthesis, ADP/GDP/CDP/UDP => dATP/dGTP/dCTP/dUTP (module M00053, complete in this genome)
(1) ADP => dADP. dADP + Thioredoxin disulfide + H2O <=> Thioredoxin + ADP (R02017, EC 1.17.4.1). Catalysed by ribonucleoside-diphosphate reductase subunit M1: RRM1 (119946518); ribonucleoside-diphosphate reductase subunit M2: RRM2B (119926820), RRM2 (119928508).
(2) dADP <=> dATP. ATP + dADP <=> ADP + dATP (R01137, EC 2.7.4.6). Catalysed by nucleoside-diphosphate kinase: NME1 (119937650), NME7 (119937939), NME3 (119942198), 119942274, NME4 (119942635); adenylate/nucleoside-diphosphate kinase: AK9 (119940907).
(3) New starting compound: GDP => dGDP. dGDP + Thioredoxin disulfide + H2O <=> GDP + Thioredoxin (R02019, EC 1.17.4.1). Catalysed by ribonucleoside-diphosphate reductase subunit M1: RRM1; ribonucleoside-diphosphate reductase subunit M2: RRM2B, RRM2.
(4) dGDP <=> dGTP. ATP + dGDP <=> ADP + dGTP (R01857, EC 2.7.4.6). Catalysed by nucleoside-diphosphate kinase: NME1, NME7, NME3, 119942274, NME4; adenylate/nucleoside-diphosphate kinase: AK9.
(5) New starting compound: CDP => dCDP. dCDP + Thioredoxin disulfide + H2O <=> Thioredoxin + CDP (R02024, EC 1.17.4.1). Catalysed by ribonucleoside-diphosphate reductase subunit M1: RRM1; ribonucleoside-diphosphate reductase subunit M2: RRM2B, RRM2.
(6) dCDP <=> dCTP. ATP + dCDP <=> ADP + dCTP (R02326, EC 2.7.4.6). Catalysed by nucleoside-diphosphate kinase: NME1, NME7, NME3, 119942274, NME4; adenylate/nucleoside-diphosphate kinase: AK9.
(7) New starting compound: UDP <=> dUDP. dUDP + Thioredoxin disulfide + H2O <=> Thioredoxin + UDP (R02018, EC 1.17.4.1). Catalysed by ribonucleoside-diphosphate reductase subunit M1: RRM1; ribonucleoside-diphosphate reductase subunit M2: RRM2B, RRM2.
(8) dUDP <=> dUTP. ATP + dUDP <=> ADP + dUTP (R02331, EC 2.7.4.6). Catalysed by nucleoside-diphosphate kinase: NME1, NME7, NME3, 119942274, NME4; adenylate/nucleoside-diphosphate kinase: AK9.

## Adenine ribonucleotide degradation, AMP => Urate (module M00958, complete in this genome)
(1) AMP => IMP. AMP + H2O <=> IMP + Ammonia (R00181, EC 3.5.4.6). Catalysed by AMP deaminase: AMPD2 (119930591), AMPD1 (119930775), AMPD3 (119943854).
(2) IMP => Inosine. IMP + H2O <=> Inosine + Orthophosphate (R01126, EC 3.1.3.5). Catalysed by 5'-nucleotidase: 119932085, NT5DC4 (119934294), NT5C2 (119938037), NT5C1A (119938436), NT5M (119942510), 119944739; 5'-nucleotidase: NT5E (119940737).
(3) From the substrate of step 1: AMP => Adenosine. AMP + H2O <=> Adenosine + Orthophosphate (R00183, EC 3.1.3.5). Catalysed by 5'-nucleotidase: 119932085, NT5DC4, NT5C2, NT5C1A, NT5M, 119944739; 5'-nucleotidase: NT5E.
(4) Adenosine => Inosine. Adenosine + H2O <=> Inosine + Ammonia (R01560, EC 3.5.4.4). Catalysed by adenosine deaminase: ADA (119931670); purine-nucleoside/S-methyl-5'-thioadenosine phosphorylase / adenosine deaminase: LACC1 (119941435); adenosine deaminase CECR1: ADA2 (119946516).
(5) Inosine <=> Hypoxanthine. Inosine + Orthophosphate <=> Hypoxanthine + alpha-D-Ribose 1-phosphate (R01863, EC 2.4.2.1). Catalysed by purine-nucleoside/S-methyl-5'-thioadenosine phosphorylase / adenosine deaminase: LACC1.
(6) Hypoxanthine => Xanthine. Hypoxanthine + NAD+ + H2O <=> Xanthine + NADH + H+ (R01768, EC 1.17.1.4). Catalysed by xanthine dehydrogenase/oxidase: 119919573, 119919574, 119919841. Alternatively: Hypoxanthine + Oxygen + H2O <=> Xanthine + Hydrogen peroxide (R01769, EC 1.17.3.2). Catalysed by xanthine dehydrogenase/oxidase: 119919573, 119919574, 119919841.
(7) Xanthine => Urate. Xanthine + NAD+ + H2O <=> Urate + NADH + H+ (R02103, EC 1.17.1.4). Catalysed by xanthine dehydrogenase/oxidase: 119919573, 119919574, 119919841. Alternatively: Xanthine + H2O + Oxygen <=> Urate + Hydrogen peroxide (R02107, EC 1.17.3.2). Catalysed by xanthine dehydrogenase/oxidase: 119919573, 119919574, 119919841.

## Pyrimidine deoxyribonucleotide biosynthesis, UDP => dTTP (module M00938, complete in this genome)
(1) UDP <=> dUDP. Reaction R02018 (RRM1, RRM2B, RRM2), as in step 7 of module M00053.
(2) dUDP <=> dUTP. Reaction R02331 (NME1, NME7, NME3, 119942274, NME4, AK9), as in step 8 of module M00053.
(3) dUTP => dUMP. dUTP + H2O <=> dUMP + Diphosphate (R02100, EC 3.6.1.23). Catalysed by dUTP diphosphatase: DUT (119931829).
(4) dUMP => dTMP. dUMP + 5,10-Methylenetetrahydrofolate <=> Dihydrofolate + dTMP (R02101, EC 2.1.1.45). Catalysed by thymidylate synthase: TYMS (119928270).
(5) dTMP => dTDP. ATP + dTMP <=> ADP + dTDP (R02094, EC 2.7.4.9). Catalysed by dTMP kinase: DTYMK (119930488).
(6) dTDP <=> dTTP. ATP + dTDP <=> ADP + dTTP (R02093, EC 2.7.4.6). Catalysed by nucleoside-diphosphate kinase: NME1, NME7, NME3, 119942274, NME4; adenylate/nucleoside-diphosphate kinase: AK9.

## Adenine ribonucleotide biosynthesis, IMP => ADP,ATP (module M00049, complete in this genome)
(1) IMP => N6-(1,2-Dicarboxyethyl)-AMP. GTP + IMP + L-Aspartate <=> GDP + Orthophosphate + N6-(1,2-Dicarboxyethyl)-AMP (R01135, EC 6.3.4.4). Catalysed by adenylosuccinate synthase: ADSS1 (119928400), ADSS2 (119940990).
(2) N6-(1,2-Dicarboxyethyl)-AMP => AMP. N6-(1,2-Dicarboxyethyl)-AMP <=> Fumarate + AMP (R01083, EC 4.3.2.2). Catalysed by adenylosuccinate lyase: ADSL (119937110).
(3) AMP <=> ADP. ATP + AMP <=> 2 ADP (R00127, EC 2.7.4.3). Catalysed by adenylate kinase: 119919791, AK5 (119926749), AK8 (119926957), AK1 (119927116), AK7 (119927404), AK4 (119933175), AK2 (119938214); adenylate kinase: AK6 (119944525); adenylate/nucleoside-diphosphate kinase: AK9. Alternatively: Nucleoside triphosphate + AMP <=> NDP + ADP (R00333, EC 2.7.4.10). Catalysed by nucleoside-triphosphate--adenylate kinase: AK3 (119947937).
(4) ADP <=> ATP. ATP + NDP <=> ADP + Nucleoside triphosphate (R00331, EC 2.7.4.6). Catalysed by nucleoside-diphosphate kinase: NME1, NME7, NME3, 119942274, NME4; adenylate/nucleoside-diphosphate kinase: AK9.

## Guanine ribonucleotide biosynthesis, IMP => GDP,GTP (module M00050, complete in this genome)
(1) IMP => Xanthosine 5'-phosphate. IMP + NAD+ + H2O <=> Xanthosine 5'-phosphate + NADH + H+ (R01130, EC 1.1.1.205). Catalysed by IMP dehydrogenase: IMPDH2 (119919622), IMPDH1 (119933326).
(2) Xanthosine 5'-phosphate => GMP. ATP + Xanthosine 5'-phosphate + Ammonia <=> AMP + Diphosphate + GMP (R01230, EC 6.3.5.2). Catalysed by GMP synthase (glutamine-hydrolysing): GMPS (119933289). Alternatively: ATP + Xanthosine 5'-phosphate + L-Glutamine + H2O <=> AMP + Diphosphate + GMP + L-Glutamate (R01231, EC 6.3.5.2). Catalysed by GMP synthase (glutamine-hydrolysing): GMPS.
(3) GMP <=> GDP. ATP + GMP <=> ADP + GDP (R00332, EC 2.7.4.8). Catalysed by guanylate kinase: GUK1 (119936276).
(4) GDP <=> GTP. ATP + GDP <=> ADP + GTP (R00330, EC 2.7.4.6). Catalysed by nucleoside-diphosphate kinase: NME1, NME7, NME3, 119942274, NME4; adenylate/nucleoside-diphosphate kinase: AK9.

## Pyrimidine ribonucleotide biosynthesis, UMP => UDP/UTP,CDP/CTP (module M00052, complete in this genome)
(1) UMP <=> UDP. ATP + UMP <=> ADP + UDP (R00158, EC 2.7.4.14). Catalysed by UMP-CMP kinase: CMPK1 (119940114).
(2) UDP <=> UTP. ATP + UDP <=> ADP + UTP (R00156, EC 2.7.4.6). Catalysed by nucleoside-diphosphate kinase: NME1, NME7, NME3, 119942274, NME4; adenylate/nucleoside-diphosphate kinase: AK9.
(3) UTP => CTP. ATP + UTP + Ammonia <=> ADP + Orthophosphate + CTP (R00571, EC 6.3.4.2). Catalysed by CTP synthase: CTPS1 (119938101). Alternatively: ATP + UTP + L-Glutamine + H2O <=> ADP + Orthophosphate + CTP + L-Glutamate (R00573, EC 6.3.4.2). Catalysed by CTP synthase: CTPS1.
(4) CTP <=> CDP. ATP + CDP <=> ADP + CTP (R00570, EC 2.7.4.6). Catalysed by nucleoside-diphosphate kinase: NME1, NME7, NME3, 119942274, NME4; adenylate/nucleoside-diphosphate kinase: AK9.

## Guanine ribonucleotide degradation, GMP => Urate (module M00959, complete in this genome)
(1) GMP => Guanosine. GMP + H2O <=> Guanosine + Orthophosphate (R01227, EC 3.1.3.5). Catalysed by 5'-nucleotidase: 119932085, NT5DC4, NT5C2, NT5C1A, NT5M, 119944739; 5'-nucleotidase: NT5E.
(2) Guanosine <=> Guanine. Guanosine + Orthophosphate <=> Guanine + alpha-D-Ribose 1-phosphate (R02147, EC 2.4.2.1). Catalysed by purine-nucleoside/S-methyl-5'-thioadenosine phosphorylase / adenosine deaminase: LACC1.
(3) Guanine => Xanthine. Guanine + H2O <=> Xanthine + Ammonia (R01676, EC 3.5.4.3). Catalysed by guanine deaminase: GDA (119947840).
(4) Xanthine => Urate. Reaction R02103 (119919573, 119919574, 119919841), as in step 7 of module M00958. Alternatively: Reaction R02107 (119919573, 119919574, 119919841), as in step 7 of module M00958.

## Further reactions
- ADP => AMP. ADP + H2O <=> AMP + Orthophosphate (R00122, EC 3.6.1.5). Catalysed by apyrase: ENTPD1 (119925589), ENTPD3 (119939493), 119946567, 119946583.
- Adenine <=> AMP. AMP + Diphosphate <=> Adenine + 5-Phospho-alpha-D-ribose 1-diphosphate (R00190, EC 2.4.2.7). Catalysed by adenine phosphoribosyltransferase: APRT (119935149).
- Hypoxanthine => IMP. IMP + Diphosphate <=> Hypoxanthine + 5-Phospho-alpha-D-ribose 1-diphosphate (R01132, EC 2.4.2.8). Catalysed by hypoxanthine phosphoribosyltransferase: HPRT1 (119929803).
- GDP => GMP. GDP + H2O <=> GMP + Orthophosphate (R00328, EC 3.6.1.5, 3.6.1.6). Catalysed by apyrase: ENTPD1, ENTPD3, 119946567, 119946583; ectonucleoside triphosphate diphosphohydrolase 5/6: ENTPD6 (119932130), 119944753; soluble calcium-activated nucleotidase 1: CANT1 (119922076); ectonucleoside triphosphate diphosphohydrolase 4: ENTPD4 (119928326).
- GMP => IMP. IMP + Ammonia + NADP+ <=> GMP + NADPH + H+ (R01134, EC 1.7.1.7). Catalysed by GMP reductase: GMPR2 (119920752), GMPR (119946672).
- Deoxyguanosine => dGMP. ATP + Deoxyguanosine <=> ADP + dGMP (R01967, EC 2.7.1.113). Catalysed by deoxycitidine/deoxyadenosine/deoxyguanosine kinase: DCK (119939487); deoxyguanosine kinase: DGUOK (119928389).
- dGMP => Deoxyguanosine. dGMP + H2O <=> Deoxyguanosine + Orthophosphate (R01968, EC 3.1.3.5, 3.1.3.89). Catalysed by 5'-nucleotidase: 119932085, NT5DC4, NT5C2, NT5C1A, NT5M, 119944739; 5'-deoxynucleotidase: HDDC2 (119947194); 5'-nucleotidase: NT5E.
- Guanine => GMP. GMP + Diphosphate <=> Guanine + 5-Phospho-alpha-D-ribose 1-diphosphate (R01229, EC 2.4.2.8). Catalysed by hypoxanthine phosphoribosyltransferase: HPRT1.
- dGMP <=> dGDP. ATP + dGMP <=> ADP + dGDP (R02090, EC 2.7.4.8). Catalysed by guanylate kinase: GUK1.
- CDP => CMP. CDP + H2O <=> CMP + Orthophosphate (R00514, EC 3.6.1.5). Catalysed by apyrase: ENTPD1, ENTPD3, 119946567, 119946583.
- UMP => Uridine. UMP + H2O <=> Uridine + Orthophosphate (R00963, EC 3.1.3.5). Catalysed by 5'-nucleotidase: 119932085, NT5DC4, NT5C2, NT5C1A, NT5M, 119944739; 5'-nucleotidase: NT5E.
- Uridine => UMP. ATP + Uridine <=> ADP + UMP (R00964, EC 2.7.1.48). Catalysed by uridine kinase: UCK1 (119926533), UCKL1 (119931363), UCK2 (119938133).
- Uridine => UMP. GTP + Uridine <=> GDP + UMP (R00968, EC 2.7.1.48). Catalysed by uridine kinase: UCK1, UCKL1, UCK2.
- Uridine <=> Uracil. Uridine + Orthophosphate <=> Uracil + alpha-D-Ribose 1-phosphate (R01876, EC 2.4.2.3). Catalysed by uridine phosphorylase: UPP1 (119940179).
- CMP => Cytidine. CMP + H2O <=> Cytidine + Orthophosphate (R00511, EC 3.1.3.5). Catalysed by 5'-nucleotidase: 119932085, NT5DC4, NT5C2, NT5C1A, NT5M, 119944739; 5'-nucleotidase: NT5E.
- Cytidine => CMP. ATP + Cytidine <=> ADP + CMP (R00513, EC 2.7.1.48). Catalysed by uridine kinase: UCK1, UCKL1, UCK2.
- CMP <=> CDP. ATP + CMP <=> ADP + CDP (R00512, EC 2.7.4.14). Catalysed by UMP-CMP kinase: CMPK1.
- Cytidine => CMP. GTP + Cytidine <=> GDP + CMP (R00517, EC 2.7.1.48). Catalysed by uridine kinase: UCK1, UCKL1, UCK2.
- Cytidine => Uridine. Cytidine + H2O <=> Uridine + Ammonia (R01878, EC 3.5.4.5). Catalysed by cytidine deaminase: CDA (119928443).
- dCTP => dCMP. dCTP + H2O <=> dCMP + Diphosphate (R01668, EC 3.6.1.12). Catalysed by dCTP diphosphatase: DCTPP1 (119942576).
- dCMP => dUMP. dCMP + H2O <=> dUMP + Ammonia (R01663, EC 3.5.4.12). Catalysed by dCMP deaminase: DCTD (119935801).
- dUMP => dUDP. ATP + dUMP <=> ADP + dUDP (R02098, EC 2.7.4.9). Catalysed by dTMP kinase: DTYMK.
- dUMP => Deoxyuridine. dUMP + H2O <=> Deoxyuridine + Orthophosphate (R02102, EC 3.1.3.5, 3.1.3.89). Catalysed by 5'-nucleotidase: 119932085, NT5DC4, NT5C2, NT5C1A, NT5M, 119944739; 5'-deoxynucleotidase: HDDC2; 5'-nucleotidase: NT5E.
- Deoxyuridine => dUMP. ATP + Deoxyuridine <=> ADP + dUMP (R02099, EC 2.7.1.21). Catalysed by thymidine kinase: TK2 (119950291).
- dCMP => Deoxycytidine. dCMP + H2O <=> Deoxycytidine + Orthophosphate (R01664, EC 3.1.3.5, 3.1.3.89). Catalysed by 5'-nucleotidase: 119932085, NT5DC4, NT5C2, NT5C1A, NT5M, 119944739; 5'-deoxynucleotidase: HDDC2; 5'-nucleotidase: NT5E.
- Deoxycytidine => dCMP. ATP + Deoxycytidine <=> ADP + dCMP (R01666, EC 2.7.1.74). Catalysed by deoxycitidine/deoxyadenosine/deoxyguanosine kinase: DCK.
- dCMP <=> dCDP. ATP + dCMP <=> ADP + dCDP (R01665, EC 2.7.4.14). Catalysed by UMP-CMP kinase: CMPK1.
- Deoxycytidine => Deoxyuridine. Deoxycytidine + H2O <=> Deoxyuridine + Ammonia (R02485, EC 3.5.4.5). Catalysed by cytidine deaminase: CDA.
- dTMP => Thymidine. dTMP + H2O <=> Thymidine + Orthophosphate (R01569, EC 3.1.3.5, 3.1.3.89). Catalysed by 5'-nucleotidase: 119932085, NT5DC4, NT5C2, NT5C1A, NT5M, 119944739; 5'-deoxynucleotidase: HDDC2; 5'-nucleotidase: NT5E.
- Thymidine => dTMP. ATP + Thymidine <=> ADP + dTMP (R01567, EC 2.7.1.21). Catalysed by thymidine kinase: TK2.
- Thymidine <=> Thymine. Thymidine + Orthophosphate <=> Thymine + 2-Deoxy-D-ribose 1-phosphate (R01570, EC 2.4.2.4). Catalysed by thymidine phosphorylase: TYMP (119937203).
- dTDP => dTMP. dTDP + H2O <=> dTMP + Orthophosphate (R02092, EC 3.6.1.5). Catalysed by apyrase: ENTPD1, ENTPD3, 119946567, 119946583.
- dTTP => dTDP. dTTP + H2O <=> dTDP + Orthophosphate (R02095, EC 3.6.1.5). Catalysed by apyrase: ENTPD1, ENTPD3, 119946567, 119946583.
- dTTP => dTMP. dTTP + H2O <=> dTMP + Diphosphate (R11323, EC 3.6.1.9, 3.6.1.-). Catalysed by ectonucleotide pyrophosphatase/phosphodiesterase family member 1/3: ENPP1 (119940423), ENPP3 (119947751); putative bifunctional nucleoside triphosphate pyrophosphatase / methyltransferase: ASMTL (119937659).
- Adenosine <=> AMP. ATP + Adenosine <=> ADP + AMP (R00185, EC 2.7.1.20). Catalysed by adenosine kinase: ADK (119925697).
- Adenosine <=> Adenine. Adenosine + Orthophosphate <=> Adenine + alpha-D-Ribose 1-phosphate (R01561, EC 2.4.2.1). Catalysed by purine-nucleoside/S-methyl-5'-thioadenosine phosphorylase / adenosine deaminase: LACC1.
- Xanthine => Xanthosine 5'-phosphate. Xanthosine 5'-phosphate + Diphosphate <=> Xanthine + 5-Phospho-alpha-D-ribose 1-diphosphate (R02142, EC 2.4.2.8). Catalysed by hypoxanthine phosphoribosyltransferase: HPRT1.
- Xanthosine 5'-phosphate => Xanthosine. Xanthosine 5'-phosphate + H2O <=> Xanthosine + Orthophosphate (R02719, EC 3.1.3.5). Catalysed by 5'-nucleotidase: 119932085, NT5DC4, NT5C2, NT5C1A, NT5M, 119944739; 5'-nucleotidase: NT5E.
- ATP => ADP. ATP + H2O <=> ADP + Orthophosphate (R00086, EC 3.6.1.15, 3.6.1.5, 3.6.1.-). Catalysed by adenosinetriphosphatase: ENTPD2 (119946554); apyrase: ENTPD1, ENTPD3, 119946567, 119946583; nucleoside-triphosphatase: NTPCR (119940713).
- ATP => AMP. ATP + H2O <=> AMP + Diphosphate (R00087, EC 3.6.1.9). Catalysed by ectonucleotide pyrophosphatase/phosphodiesterase family member 1/3: ENPP1, ENPP3.
- GTP => GDP. GTP + H2O <=> GDP + Orthophosphate (R00335, EC 3.6.1.5). Catalysed by apyrase: ENTPD1, ENTPD3, 119946567, 119946583.
- GTP => GMP. GTP + H2O <=> GMP + Diphosphate (R00426, EC 3.6.1.9). Catalysed by ectonucleotide pyrophosphatase/phosphodiesterase family member 1/3: ENPP1, ENPP3.
- UTP => UDP. UTP + H2O <=> UDP + Orthophosphate (R00159, EC 3.6.1.5). Catalysed by apyrase: ENTPD1, ENTPD3, 119946567, 119946583.
- UTP => UMP. UTP + H2O <=> UMP + Diphosphate (R00662, EC 3.6.1.9, 3.6.1.-). Catalysed by ectonucleotide pyrophosphatase/phosphodiesterase family member 1/3: ENPP1, ENPP3; putative bifunctional nucleoside triphosphate pyrophosphatase / methyltransferase: ASMTL.
- CTP => CMP. CTP + H2O <=> CMP + Diphosphate (R00515, EC 3.6.1.9, 3.6.1.-). Catalysed by ectonucleotide pyrophosphatase/phosphodiesterase family member 1/3: ENPP1, ENPP3; putative bifunctional nucleoside triphosphate pyrophosphatase / methyltransferase: ASMTL.
- CTP => CDP. CTP + H2O <=> CDP + Orthophosphate (R00569, EC 3.6.1.5). Catalysed by apyrase: ENTPD1, ENTPD3, 119946567, 119946583.
- XTP => Xanthosine 5'-phosphate. XTP + H2O <=> Xanthosine 5'-phosphate + Diphosphate (R02720, EC 3.6.1.66). Catalysed by XTP/dITP diphosphohydrolase: ITPA (119938330).
- dIDP <=> dITP. ATP + dIDP <=> ADP + dITP (R03530, EC 2.7.4.6). Catalysed by nucleoside-diphosphate kinase: NME1, NME7, NME3, 119942274, NME4; adenylate/nucleoside-diphosphate kinase: AK9.
- dITP => 2'-Deoxyinosine 5'-phosphate. dITP + H2O <=> 2'-Deoxyinosine 5'-phosphate + Diphosphate (R03531, EC 3.6.1.66). Catalysed by XTP/dITP diphosphohydrolase: ITPA.
- 2'-Deoxyinosine 5'-phosphate => Deoxyinosine. 2'-Deoxyinosine 5'-phosphate + H2O <=> Deoxyinosine + Orthophosphate (R12958, EC 3.1.3.5, 3.1.3.89). Catalysed by 5'-nucleotidase: 119932085, NT5DC4, NT5C2, NT5C1A, NT5M, 119944739; 5'-deoxynucleotidase: HDDC2; 5'-nucleotidase: NT5E.
- dIDP => 2'-Deoxyinosine 5'-phosphate. dIDP + H2O <=> 2'-Deoxyinosine 5'-phosphate + Orthophosphate (R10235, EC 3.6.1.64). Catalysed by U8 snoRNA-decapping enzyme: NUDT16 (119929768).
- ITP => IDP. ITP + H2O <=> IDP + Orthophosphate (R00719, EC 3.6.1.5). Catalysed by apyrase: ENTPD1, ENTPD3, 119946567, 119946583.
- IDP <=> ITP. ATP + IDP <=> ADP + ITP (R00722, EC 2.7.4.6). Catalysed by nucleoside-diphosphate kinase: NME1, NME7, NME3, 119942274, NME4; adenylate/nucleoside-diphosphate kinase: AK9.
- IDP => IMP. IDP + H2O <=> IMP + Orthophosphate (R00961, EC 3.6.1.5, 3.6.1.6, 3.6.1.64). Catalysed by apyrase: ENTPD1, ENTPD3, 119946567, 119946583; ectonucleoside triphosphate diphosphohydrolase 5/6: ENTPD6, 119944753; soluble calcium-activated nucleotidase 1: CANT1; ectonucleoside triphosphate diphosphohydrolase 4: ENTPD4; U8 snoRNA-decapping enzyme: NUDT16.
- dAMP <=> dADP. ATP + dAMP <=> ADP + dADP (R01547, EC 2.7.4.3). Catalysed by adenylate kinase: 119919791, AK5, AK8, AK1, AK7, AK4, AK2; adenylate kinase: AK6; adenylate/nucleoside-diphosphate kinase: AK9.
- dAMP => Deoxyadenosine. dAMP + H2O <=> Deoxyadenosine + Orthophosphate (R02088, EC 3.1.3.5, 3.1.3.89). Catalysed by 5'-nucleotidase: 119932085, NT5DC4, NT5C2, NT5C1A, NT5M, 119944739; 5'-deoxynucleotidase: HDDC2; 5'-nucleotidase: NT5E.
- Deoxyadenosine => dAMP. ATP + Deoxyadenosine <=> ADP + dAMP (R02089, EC 2.7.1.76). Catalysed by deoxycitidine/deoxyadenosine/deoxyguanosine kinase: DCK.
- Deoxyadenosine => Deoxyinosine. Deoxyadenosine + H2O <=> Deoxyinosine + Ammonia (R02556, EC 3.5.4.4). Catalysed by adenosine deaminase: ADA; adenosine deaminase CECR1: ADA2.

## Modules complete in this genome
- Adenine ribonucleotide biosynthesis, IMP => ADP,ATP (M00049)
- Guanine ribonucleotide biosynthesis, IMP => GDP,GTP (M00050)
- Pyrimidine ribonucleotide biosynthesis, UMP => UDP/UTP,CDP/CTP (M00052)
- Deoxyribonucleotide biosynthesis, ADP/GDP/CDP/UDP => dATP/dGTP/dCTP/dUTP (M00053)
- Pyrimidine deoxyribonucleotide biosynthesis, UDP => dTTP (M00938)
- Guanine ribonucleotide degradation, GMP => Urate (M00959)
- Adenine ribonucleotide degradation, AMP => Urate (M00958)
